Cardiolipin Biosynthesis CL(22:6(4Z,7Z,10Z,13Z,16Z,19Z)/18:1(9Z)/22:6(4Z,7Z,10Z,13Z,16Z,19Z)/20:5(5Z,8Z,11Z,14Z,17Z)) (SMP0323470)

Organism: Mus musculus
Category: Metabolite Pathway / Metabolic

Summary:
Cardiolipin (CL) is an important component of the inner mitochondrial membrane where it constitutes about 20% of the total lipid composition. It is essential for the optimal function of numerous enzymes that are involved in mitochondrial energy metabolism (Wikipedia). Cardiolipin biosynthesis occurs mainly in the mitochondria, but there also exists an alternative synthesis route for CDP-diacylglycerol that takes place in the endoplasmic reticulum. This second route may supplement this pathway. All membrane-localized enzymes are coloured dark green in the image. First, dihydroxyacetone phosphate (or glycerone phosphate) from glycolysis is used by the cytosolic enzyme glycerol-3-phosphate dehydrogenase [NAD(+)] to synthesize sn-glycerol 3-phosphate. Second, the mitochondrial outer membrane enzyme glycerol-3-phosphate acyltransferase esterifies an acyl-group to the sn-1 position of sn-glycerol 3-phosphate to form 1-acyl-sn-glycerol 3-phosphate (lysophosphatidic acid or LPA). Third, the enzyme 1-acyl-sn-glycerol-3-phosphate acyltransferase converts LPA into phosphatidic acid (PA or 1,2-diacyl-sn-glycerol 3-phosphate) by esterifying an acyl-group to the sn-2 position of the glycerol backbone. PA is then transferred to the inner mitochondrial membrane to continue cardiolipin synthesis. Fourth, magnesium-dependent phosphatidate cytidylyltransferase catalyzes the conversion of PA into CDP-diacylglycerol. Fifth, CDP-diacylglycerol--glycerol-3-phosphate 3-phosphatidyltransferase synthesizes phosphatidylglycerophosphate (PGP). Sixth, phosphatidylglycerophosphatase and protein-tyrosine phosphatase dephosphorylates PGP to form phosphatidylglycerol (PG). Last, cardiolipin synthase catalyzes the synthesis of cardiolipin by transferring a phosphatidyl group from a second CDP-diacylglycerol to PG. It requires a divalent metal cation cofactor.

References:
PMID 3027100, PMID 3755721, PMID 3015943, PMID 1721057, PMID 16682971, PMID 16141072